One subsystem of P2_E9 (Mvgnu/glyclact), a genome-scale metabolic model of an organism or community that the file does not name: 7 reactions and 3 genes.
The model file names no subsystems; reactions are grouped by the subsystem or pathway that their identifiers have in BiGG, VMH, KEGG or MetaCyc, so a group may be only a fragment of its pathway.

1. L-aminoadipate-semialdehyde dehydrogenase (NADH), EC 1.2.1.31
   L 2 Aminoadipate 6 semialdehyde + H2O + NAD+ => L 2 Aminoadipate + 2 H+ + NADH  (cytosol)

2. 2 aminoadipate transaminase, EC 2.6.1.39
   2 Oxoadipate + L-Glutamate <=> L 2 Aminoadipate + 2-Oxoglutarate  (cytosol)
   Genes: OECLPOMC_00077

3. 5-aminopentanoate:2-oxoglutarate aminotransferase, EC 2.6.1.48
   5-Aminopentanoate + 2-Oxoglutarate <=> L-Glutamate + 5-Oxopentanoate  (cytosol)

4. Glutarate-semialdehyde:NAD+ oxidoreductase, EC 1.2.1.20
   H2O + NAD+ + 5-Oxopentanoate <=> Glutarate + 2 H+ + NADH  (cytosol)
   Genes: OECLPOMC_00473 or OECLPOMC_01687

5. Glutaryl-CoA synthetase, EC 6.2.1.6
   ATP + CoA + Glutarate => ADP + Glutaryl-CoA mitochondria + Phosphate  (cytosol)

6. Glutaryl-CoA dehydrogenase (citosol), EC 1.3.8.6, 1.3.99.7
   FAD + Glutaryl-CoA mitochondria + H+ => Crotonoyl-CoA + CO2 + FADH2  (cytosol)

7. Lysine racemase, EC 5.1.1.5, 5.1.1.9
   L-Lysine <=> D-Lysine  (cytosol)

Subsystem: Lysine metabolism